Pathway: Sulfur cycle - Flammeovirgaceae bacterium
KEGG pathway fbt01320
Organism: Flammeovirgaceae bacterium (Prokaryotes > Bacteria > Bacteroidota > unclassified Flammeovirgaceae)
The steps and any description are KEGG's general ones. This genome's genes are matched to them by orthology.
Class: Pathway map

Assimilatory sulfate reduction, sulfate => H2S (module M00176, complete in this genome)
1) Sulfate => Adenylyl sulfate. ATP + Sulfate <=> Diphosphate + Adenylyl sulfate (R00529, EC 2.7.7.4). Catalysed by sulfate adenylyltransferase subunit 1: D770_08285; sulfate adenylyltransferase subunit 2: D770_08290.
2) Adenylyl sulfate => 3'-Phosphoadenylyl sulfate. ATP + Adenylyl sulfate <=> ADP + 3'-Phosphoadenylyl sulfate (R00509, EC 2.7.1.25). Catalysed by adenylylsulfate kinase: D770_08295.
3) 3'-Phosphoadenylyl sulfate => Sulfite. Thioredoxin + 3'-Phosphoadenylyl sulfate <=> Thioredoxin disulfide + Sulfite + Adenosine 3',5'-bisphosphate (R02021, EC 1.8.4.8). Catalysed by phosphoadenosine phosphosulfate reductase: D770_06265, D770_21300.
4) Sulfite => Hydrogen sulfide. Hydrogen sulfide + 6 Oxidized ferredoxin + 3 H2O <=> Sulfite + 6 Reduced ferredoxin + 6 H+ (R00859, EC 1.8.7.1). Catalysed by sulfite reductase (ferredoxin): D770_21310.

Further reactions
* Hydrogen sulfide => L-Cysteine. O-Acetyl-L-serine + Hydrogen sulfide <=> L-Cysteine + Acetate (R00897, EC 2.5.1.47). Catalysed by cysteine synthase: D770_15570.

Other genes on the map
* D770_21075: DoxX family protein [K16937; EC 1.8.5.2]
* D770_23455: DoxX family protein [K16937; EC 1.8.5.2]

Modules complete in this genome
* Cysteine biosynthesis, serine => cysteine (M00021)
* Assimilatory sulfate reduction, sulfate => H2S (M00176)
